Bacteroides_carvme_gapfilled_arul (Aruldoss-Immanuel/Community_model): Cofactor and Prosthetic Group Metabolism
Organism: an organism or community that the file does not name
13 reactions and 18 genes.
The model file names no subsystems; reactions are grouped by the subsystem or pathway that their identifiers have in BiGG, VMH, KEGG or MetaCyc, so a group may be only a fragment of its pathway.

1. ATP:GTP 3'-diphosphotransferase, EC 2.7.6.5
   ATP + GTP => AMP + Guanosine 3'-diphosphate 5'-triphosphate + H+  (cytosol)
   Genes: QMW86354_1
   Rhea 22088, 22089; KEGG R00429; MetaNetX MNXR100457

2. Lipoate-ATP adenylate transferase
   ATP + H+ + Lipoate => Lipoyl-AMP + Diphosphate  (cytosol)
   Genes: QMW87367_1

3. Nucleotide phosphatase
   Nicotinate D-ribonucleoside + Phosphate <=> Nicotinate + Alpha-D-Ribose 1-phosphate + H+  (cytosol)

4. Purine-nucleoside phosphorylase
   Phosphate + N Ribosylnicotinamide <=> Nicotinamide + Alpha-D-Ribose 1-phosphate + H+  (cytosol)

5. Pantothenate synthase
   Beta-Alanine + ATP + (R)-Pantoate => AMP + (R)-Pantothenate + Diphosphate + H+  (cytosol)
   Genes: QMW86645_1

6. Riboflavin synthase
   4-(1-D-Ribitylamino)-5-aminouracil + 3,4-dihydroxy-2-butanone 4-phosphate => 6,7-Dimethyl-8-(1-D-ribityl)lumazine + 2 H2O + Phosphate  (cytosol)
   Genes: QMW86594_1

7. Staphyloferrin A Mediated Iron Acquisition
   Fe2+ + Staphyloferrin A <=> Iron bound extracellular staphyloferrin A  (extracellular space)
   Genes: QMW89039_1

8. Staphyloferrin B Mediated Iron Acquisition
   Fe2+ + Staphyloferrin B <=> Iron bound extracellular staphyloferrin B  (extracellular space)
   Genes: QMW89039_1

9. Superoxide dismutase
   2 Superoxide anion + 2 H+ => Hydrogen peroxide + O2  (cytosol)
   Genes: QMW87696_1

10. Hydrogen peroxide reductase (thioredoxin), EC 1.11.1.15, 1.11.1.16
   Hydrogen peroxide + Reduced thioredoxin => 2 H2O + Oxidized thioredoxin  (cytosol)
   Genes: QMW84687_1 or QMW88286_1 or QMW88862_1 or (QMW84687_1 and QMW85249_1) or (QMW84687_1 and QMW86924_1) or (QMW85249_1 and QMW89361_1) or (QMW86924_1 and QMW87279_1) or (QMW86924_1 and QMW87280_1) or (QMW86924_1 and QMW89361_1) or (QMW84687_1 and QMW85249_1 and QMW85250_1) or (QMW85249_1 and QMW85250_1 and QMW89361_1)
   MetaNetX MNXR104815

11. Glycine-cleavage complex
   GcvH N6-(lipoyl)lysine + Glycine + H+ => CO2 + S-Aminomethyldihydrolipoylprotein (gcvH)  (cytosol)
   Genes: QMW84965_1

12. Glycine cleavage complex
   S-Aminomethyldihydrolipoylprotein (gcvH) + 5,6,7,8-Tetrahydrofolate => Dihydrolipolprotein (gcvH) + 5,10-Methylenetetrahydrofolate + Ammonium  (cytosol)
   Genes: QMW84965_1 and QMW86900_1

13. Glycine-cleavage complex
   Dihydrolipolprotein (gcvH) + NAD+ <=> GcvH N6-(lipoyl)lysine + H+ + NADH  (cytosol)
   Genes: QMW84965_1 and QMW85594_1

Genes: QMW84965_1, QMW86900_1, QMW85594_1, QMW86354_1, QMW87367_1, QMW86645_1, QMW86594_1, QMW89039_1, QMW87696_1, QMW84687_1, QMW88286_1, QMW88862_1, QMW85249_1, QMW86924_1, QMW89361_1, QMW87279_1, QMW87280_1, QMW85250_1